GCA_900537995.1 (dienerlab/2026_strain_course): BAI-PWY
Organism: an organism or community that the file does not name
6 reactions and 4 genes.

reaction | equation | compartment | EC | gene rule | PMID
rxn19220_c0: BAI3OXO-OXRED-RXN | NAD + 3-dehydrocholoyl-CoA -> H+ + NADH + 3-dehydro-delta4-choloyl-CoA | cytosol | 1.3.1.115 | LR027880_1_3286 or LR027880_1_3733 | -
rxn41554_c0: 3-dehydro-bile acid Δ4,6-reductase | H+ + NADH + 12alpha-Hydroxy-3-oxochola-4,6-dienoate -> NAD + 12-alpha-hydroxy-3 oxochol-4-enoate | cytosol | 1.3.1.116 | LR027880_1_3286 or LR027880_1_3733 | -
rxn43871_c0 | H+ + NADH + 12-alpha-hydroxy-3 oxochol-4-enoate -> NAD + (5beta,12alpha)-12-hydroxy-3-oxocholan-24-oate | cytosol | 1.3.1.114 | LR027880_1_1916 or LR027880_1_2066 | -
rxn41945_c0: 3-oxocholoyl-CoA 4-desaturase | NAD + 3-dehydrochenodeoxycholoyl-CoA <-> H+ + NADH + 7alpha-hydroxy-3-oxochol-4-en-24-oyl-CoA | cytosol | 1.3.1.115 | LR027880_1_3286 or LR027880_1_3733 | -
rxn90081_c0: 3-dehydro-bile acid Δ4,6-reductase | H+ + NADH + 3-oxochol-4,6-dienoate-c0 -> NAD + 3-oxochol-4-en-24-oate-c0 | cytosol | 1.3.1.116 | LR027880_1_3286 or LR027880_1_3733 | -
rxn90082_c0: 3-dehydro-bile acid Δ4,6-reductase | H+ + NADH + 3-oxochol-4-en-24-oate-c0 -> NAD + 3-Oxo-5beta-cholanate | cytosol | 1.3.1.114 | LR027880_1_1916 or LR027880_1_2066 | -